One subsystem of AGORA 1.03 Lactobacillus plantarum WCFS1, a genome-scale metabolic model of Lactobacillus plantarum WCFS1: 3 reactions and 4 genes.

reaction | equation | compartment | EC | gene rule | PMID
Acetyl Coenzyme A Carboxylase | Acetyl-CoA + ATP + Bicarbonate => ADP + H+ + Malonyl-CoA + phosphate | cytosol | 6.4.1.2 | - | -
Malonyl Coenzyme A-Acp Transacylase | acyl carrier protein + Malonyl-CoA <=> CoA + Malonyl-[acyl-carrier protein] | cytosol | 2.3.1.-, 2.3.1.0, 2.3.1.39 | 220668.9.peg.1412 | -
Acetyl Coenzyme A Acp Transacylase | acyl carrier protein + Acetyl-CoA <=> Acetyl-ACP + CoA | cytosol | 2.3.1.-, 2.3.1.179, 2.3.1.180 | (220668.9.peg.1410 and 220668.9.peg.1414) or (220668.9.peg.1414 and 220668.9.peg.492) | -

Subsystem: Fatty acid oxidation